# Biosynthesis of cofactors - Acinetobacter baumannii ZW85-1 (part 2 of 2)
KEGG pathway abaz01240
Organism: Acinetobacter baumannii ZW85-1 (Prokaryotes > Bacteria > other Gammaproteobacteria > Acinetobacter)
Projected from a reference pathway through KEGG orthologs, so not all of it need apply to this organism.

Ubiquinone biosynthesis, prokaryotes, chorismate (+ polyprenyl-PP) => ubiquinol (module M00117, partly present)
8. 5-Methoxy-2-methyl-3-(all-trans-polyprenyl)benzene-1,4-diol => 3-Demethylubiquinol. 5-Methoxy-2-methyl-3-(all-trans-polyprenyl)benzene-1,4-diol + Reduced acceptor + Oxygen <=> 3-Demethylubiquinol + Acceptor + H2O (R12067, EC 1.14.99.60). Catalysed by 3-demethoxyubiquinol 3-hydroxylase: P795_6285.
9. 3-Demethylubiquinol => Ubiquinol. S-Adenosyl-L-methionine + 3-Demethylubiquinol <=> S-Adenosyl-L-homocysteine + Ubiquinol (R12657, EC 2.1.1.64). Catalysed by 2-polyprenyl-6-hydroxyphenyl methylase / 3-demethylubiquinone-9 3-methyltransferase: P795_17055.

Cobalamin biosynthesis, cobyrinate a,c-diamide => cobalamin (module M00122, partly present)
1. Cob(II)yrinate a,c diamide => Adenosyl cobyrinate a,c diamide. 2 ATP + 2 Cob(II)yrinate a,c diamide + [Reduced NADPH---hemoprotein reductase] <=> 2 Triphosphate + 2 Adenosyl cobyrinate a,c diamide + [Oxidized NADPH---hemoprotein reductase] (R12184, EC 2.5.1.17). Catalysed by cob(I)alamin adenosyltransferase: P795_2770.
2. Adenosyl cobyrinate a,c diamide => Adenosyl cobyrinate hexaamide. Reaction R05225. No gene is listed for this step.
3. Adenosyl cobyrinate hexaamide => Adenosyl cobinamide. Reaction R07302. No gene is listed for this step.
4. Adenosyl cobinamide => Adenosyl cobinamide phosphate. Adenosyl cobinamide + ATP <=> Adenosyl cobinamide phosphate + ADP (R05221, EC 2.7.1.156). Catalysed by adenosylcobinamide kinase / adenosylcobinamide-phosphate guanylyltransferase: P795_8975. Alternatively: Adenosyl cobinamide + GTP <=> Adenosyl cobinamide phosphate + GDP (R06558, EC 2.7.1.156). Catalysed by adenosylcobinamide kinase / adenosylcobinamide-phosphate guanylyltransferase: P795_8975.
5. Adenosyl cobinamide phosphate => Adenosine-GDP-cobinamide. Adenosyl cobinamide phosphate + GTP <=> Adenosine-GDP-cobinamide + Diphosphate (R05222, EC 2.7.7.62). Catalysed by adenosylcobinamide kinase / adenosylcobinamide-phosphate guanylyltransferase: P795_8975.
6. New starting compound: Dimethylbenzimidazole => N1-(5-Phospho-alpha-D-ribosyl)-5,6-dimethylbenzimidazole. Nicotinate D-ribonucleotide + Dimethylbenzimidazole <=> Nicotinate + N1-(5-Phospho-alpha-D-ribosyl)-5,6-dimethylbenzimidazole + H+ (R04148, EC 2.4.2.21). Catalysed by nicotinate-nucleotide--dimethylbenzimidazole phosphoribosyltransferase: P795_8970.
7. N1-(5-Phospho-alpha-D-ribosyl)-5,6-dimethylbenzimidazole => alpha-Ribazole. N1-(5-Phospho-alpha-D-ribosyl)-5,6-dimethylbenzimidazole + H2O <=> alpha-Ribazole + Orthophosphate (R04594, EC 3.1.3.73). Catalysed by alpha-ribazole phosphatase: P795_8965.
8. Adenosine-GDP-cobinamide + alpha-Ribazole => Cobamide coenzyme. Cobamide coenzyme + GMP <=> Adenosine-GDP-cobinamide + alpha-Ribazole (R05223, EC 2.7.8.26). Catalysed by adenosylcobinamide-GDP ribazoletransferase: P795_8955.

De novo pyrimidine biosynthesis, glutamine (+ PRPP) => UMP (module M00051, partly present)
1. L-Glutamine => Carbamoyl phosphate. 2 ATP + L-Glutamine + HCO3- + H2O <=> 2 ADP + Orthophosphate + L-Glutamate + Carbamoyl phosphate (R00575, EC 6.3.5.5). Catalysed by carbamoyl-phosphate synthase large subunit: P795_3700; carbamoyl-phosphate synthase small subunit: P795_3705.
2. Carbamoyl phosphate => N-Carbamoyl-L-aspartate. Carbamoyl phosphate + L-Aspartate <=> Orthophosphate + N-Carbamoyl-L-aspartate (R01397, EC 2.1.3.2). Catalysed by aspartate carbamoyltransferase catalytic subunit: P795_11525.
3. N-Carbamoyl-L-aspartate => (S)-Dihydroorotate. (S)-Dihydroorotate + H2O <=> N-Carbamoyl-L-aspartate (R01993, EC 3.5.2.3). Catalysed by dihydroorotase: P795_11520, P795_12030.
4. (S)-Dihydroorotate => Orotate. (S)-Dihydroorotate + Quinone <=> Orotate + Hydroquinone (R01868, EC 1.3.5.2). Catalysed by dihydroorotate dehydrogenase: P795_5660.
5. Orotate + 5-Phospho-alpha-D-ribose 1-diphosphate => Orotidine 5'-phosphate. Orotidine 5'-phosphate + Diphosphate <=> Orotate + 5-Phospho-alpha-D-ribose 1-diphosphate (R01870, EC 2.4.2.10). Catalysed by orotate phosphoribosyltransferase: P795_0715.
6. Orotidine 5'-phosphate => UMP. Orotidine 5'-phosphate <=> UMP + CO2 (R00965, EC 4.1.1.23). Catalysed by orotidine-5'-phosphate decarboxylase: P795_9290.

NAD biosynthesis, aspartate => quinolinate => NAD (module M00115, partly present)
1. L-Aspartate => Iminoaspartate. L-Aspartate + Oxygen <=> Iminoaspartate + Hydrogen peroxide (R00481, EC 1.4.3.16). Catalysed by L-aspartate oxidase: P795_4330. Alternatively: L-Aspartate + NAD+ <=> Iminoaspartate + NADH + H+ (R07410, EC 1.4.1.21). Catalysed by aspartate dehydrogenase: P795_12930. Alternatively: L-Aspartate + NADP+ <=> Iminoaspartate + NADPH + H+ (R07407, EC 1.4.1.21). Catalysed by aspartate dehydrogenase: P795_12930.
2. Iminoaspartate => Quinolinate. Quinolinate + 2 H2O + Orthophosphate <=> Iminoaspartate + Glycerone phosphate (R04292, EC 2.5.1.72). Catalysed by quinolinate synthase: P795_14145.
3. Quinolinate => Nicotinate D-ribonucleotide. Nicotinate D-ribonucleotide + Diphosphate + CO2 <=> Quinolinate + 5-Phospho-alpha-D-ribose 1-diphosphate (R03348, EC 2.4.2.19). Catalysed by nicotinate-nucleotide pyrophosphorylase (carboxylating): P795_17005.
4. Nicotinate D-ribonucleotide => Deamino-NAD+. Reaction R03005. No gene is listed for this step.
5. Deamino-NAD+ => NAD+. ATP + Deamino-NAD+ + L-Glutamine + H2O <=> AMP + Diphosphate + NAD+ + L-Glutamate (R00257, EC 6.3.5.1). Catalysed by NAD+ synthase (glutamine-hydrolysing): P795_13475.

Pyridoxal phosphate biosynthesis, erythrose-4P => pyridoxal-P (module M00124, partly present)
1. D-Erythrose 4-phosphate <=> 4-Phospho-D-erythronate. Reaction R01825. No gene is listed for this step.
2. 4-Phospho-D-erythronate <=> 2-Oxo-3-hydroxy-4-phosphobutanoate. 4-Phospho-D-erythronate + NAD+ <=> 2-Oxo-3-hydroxy-4-phosphobutanoate + NADH + H+ (R04210, EC 1.1.1.290). Catalysed by erythronate-4-phosphate dehydrogenase: P795_3935.
3. 2-Oxo-3-hydroxy-4-phosphobutanoate <=> O-Phospho-4-hydroxy-L-threonine. O-Phospho-4-hydroxy-L-threonine + 2-Oxoglutarate <=> 2-Oxo-3-hydroxy-4-phosphobutanoate + L-Glutamate (R05085, EC 2.6.1.52). Catalysed by phosphoserine aminotransferase: P795_4050.
4. O-Phospho-4-hydroxy-L-threonine => 2-Amino-3-oxo-4-phosphonooxybutyrate. O-Phospho-4-hydroxy-L-threonine + NAD+ <=> 2-Amino-3-oxo-4-phosphonooxybutyrate + NADH + H+ (R05681, EC 1.1.1.262). Catalysed by 4-hydroxythreonine-4-phosphate dehydrogenase: P795_2410.
5. 2-Amino-3-oxo-4-phosphonooxybutyrate => 3-Amino-2-oxopropyl phosphate. 2-Amino-3-oxo-4-phosphonooxybutyrate <=> 3-Amino-2-oxopropyl phosphate + CO2 (R07406, EC 1.1.1.262). Catalysed by 4-hydroxythreonine-4-phosphate dehydrogenase: P795_2410.
6. 3-Amino-2-oxopropyl phosphate => Pyridoxine phosphate. 3-Amino-2-oxopropyl phosphate + 1-Deoxy-D-xylulose 5-phosphate <=> Pyridoxine phosphate + Orthophosphate + 2 H2O (R05838, EC 2.6.99.2). Catalysed by pyridoxine 5-phosphate synthase: P795_4380.
7. Pyridoxine phosphate => Pyridoxal phosphate. Pyridoxine phosphate + Oxygen <=> Hydrogen peroxide + Pyridoxal phosphate (R00278, EC 1.4.3.5). Catalysed by pyridoxamine 5'-phosphate oxidase: P795_0825.

Thiamine biosynthesis, prokaryotes, AIR (+ DXP/glycine) => TMP/TPP (module M00895, partly present)
1. Sulfur-carrier protein => Adenylyl-[sulfur-carrier protein]. Reaction R07459. No gene is listed for this step.
2. Adenylyl-[sulfur-carrier protein] => Thiocarboxy-[sulfur-carrier protein]. Reaction R07461. No gene is listed for this step.
3. New starting compound: Glycine => Iminoglycine. Glycine + Oxygen <=> Iminoglycine + Hydrogen peroxide (R07463, EC 1.4.3.19). Catalysed by glycine oxidase: P795_13235.
4. 1-Deoxy-D-xylulose 5-phosphate + Iminoglycine + Thiocarboxy-[sulfur-carrier protein] => 2-[(2R,5Z)-2-Carboxy-4-methylthiazol-5(2H)-ylidene]ethyl phosphate. 1-Deoxy-D-xylulose 5-phosphate + Iminoglycine + Thiocarboxy-[sulfur-carrier protein] <=> 2-[(2R,5Z)-2-Carboxy-4-methylthiazol-5(2H)-ylidene]ethyl phosphate + Sulfur-carrier protein + 2 H2O (R10247, EC 2.8.1.10). Catalysed by thiazole synthase: P795_5595.
5. 2-[(2R,5Z)-2-Carboxy-4-methylthiazol-5(2H)-ylidene]ethyl phosphate => 2-(2-Carboxy-4-methylthiazol-5-yl)ethyl phosphate. Reaction R09977. No gene is listed for this step.
6. New starting compound: Aminoimidazole ribotide => 4-Amino-2-methyl-5-(phosphooxymethyl)pyrimidine. Aminoimidazole ribotide + S-Adenosyl-L-methionine <=> 4-Amino-2-methyl-5-(phosphooxymethyl)pyrimidine + 5'-Deoxyadenosine + L-Methionine + Formate + CO (R03472, EC 4.1.99.17). Catalysed by phosphomethylpyrimidine synthase: P795_15990.
7. 4-Amino-2-methyl-5-(phosphooxymethyl)pyrimidine => 4-Amino-5-hydroxymethyl-2-methylpyrimidine diphosphate. ATP + 4-Amino-2-methyl-5-(phosphooxymethyl)pyrimidine <=> ADP + 4-Amino-5-hydroxymethyl-2-methylpyrimidine diphosphate (R04509, EC 2.7.4.7). Catalysed by hydroxymethylpyrimidine/phosphomethylpyrimidine kinase: P795_13585.
8. 4-Amino-5-hydroxymethyl-2-methylpyrimidine diphosphate + 2-(2-Carboxy-4-methylthiazol-5-yl)ethyl phosphate => Thiamin monophosphate. 4-Amino-5-hydroxymethyl-2-methylpyrimidine diphosphate + 2-(2-Carboxy-4-methylthiazol-5-yl)ethyl phosphate <=> Thiamin monophosphate + Diphosphate + CO2 (R10712, EC 2.5.1.3). Catalysed by thiamine-phosphate pyrophosphorylase: P795_4625.
9. Thiamin monophosphate => Thiamin diphosphate. ATP + Thiamin monophosphate <=> ADP + Thiamin diphosphate (R00617, EC 2.7.4.16). Catalysed by thiamine-monophosphate kinase: P795_0430.

Pantothenate biosynthesis, valine/L-aspartate => pantothenate (module M00119, partly present)
1. L-Valine <=> 3-Methyl-2-oxobutanoic acid. L-Valine + 2-Oxoglutarate <=> 3-Methyl-2-oxobutanoic acid + L-Glutamate (R01214, EC 2.6.1.42). Catalysed by branched-chain amino acid aminotransferase: P795_2610.
2. 3-Methyl-2-oxobutanoic acid => 2-Dehydropantoate. 5,10-Methylenetetrahydrofolate + 3-Methyl-2-oxobutanoic acid + H2O <=> Tetrahydrofolate + 2-Dehydropantoate (R01226, EC 2.1.2.11). Catalysed by 3-methyl-2-oxobutanoate hydroxymethyltransferase: P795_14495.
3. 2-Dehydropantoate => (R)-Pantoate. Reaction R02472. No gene is listed for this step.
4. New starting compound: L-Aspartate => beta-Alanine. L-Aspartate <=> beta-Alanine + CO2 (R00489, EC 4.1.1.11). Catalysed by aspartate 1-decarboxylase: P795_13560.
5. (R)-Pantoate + beta-Alanine => Pantothenate. ATP + (R)-Pantoate + beta-Alanine <=> AMP + Diphosphate + Pantothenate (R02473, EC 6.3.2.1). Catalysed by pantoate--beta-alanine ligase: P795_14490.

C1-unit interconversion, prokaryotes (module M00140, partly present)
1. Tetrahydrofolate => 5,10-Methylenetetrahydrofolate. 5,10-Methylenetetrahydrofolate + Glycine + H2O <=> Tetrahydrofolate + L-Serine (R00945, EC 2.1.2.1). Catalysed by glycine hydroxymethyltransferase: P795_5365.
2. 5,10-Methylenetetrahydrofolate <=> 5,10-Methenyltetrahydrofolate. 5,10-Methylenetetrahydrofolate + NADP+ <=> 5,10-Methenyltetrahydrofolate + NADPH (R01220, EC 1.5.1.5). Catalysed by methylenetetrahydrofolate dehydrogenase (NADP+) / methenyltetrahydrofolate cyclohydrolase: P795_3755.
3. 5,10-Methenyltetrahydrofolate <=> 10-Formyltetrahydrofolate. 5,10-Methenyltetrahydrofolate + H2O <=> 10-Formyltetrahydrofolate + H+ (R01655, EC 3.5.4.9). Catalysed by methylenetetrahydrofolate dehydrogenase (NADP+) / methenyltetrahydrofolate cyclohydrolase: P795_3755.
4. 10-Formyltetrahydrofolate => Tetrahydrofolate. Reaction R00943. No gene is listed for this step.

Further reactions
- Hydrogenobyrinate a,c diamide => Cob(II)yrinate a,c diamide. Hydrogenobyrinate a,c diamide + Cobalt ion + ATP + H2O <=> Cob(II)yrinate a,c diamide + Orthophosphate + ADP + H+ (R05227, EC 6.6.1.2). Catalysed by cobaltochelatase CobS: P795_18230.
- Demethylmenaquinol => Menaquinol. Demethylmenaquinol + S-Adenosyl-L-methionine <=> Menaquinol + S-Adenosyl-L-homocysteine (R09736, EC 2.1.1.163). Catalysed by demethylmenaquinone methyltransferase / 2-methoxy-6-polyprenyl-1,4-benzoquinol methylase: P795_15535.
- Coproporphyrin III => Fe-coproporphyrin III. Fe-coproporphyrin III + 2 H+ <=> Coproporphyrin III + Fe2+ (R11329, EC 4.99.1.9). Catalysed by protoporphyrin/coproporphyrin ferrochelatase: P795_15390.
- 3-Hydroxy-L-kynurenine => 3-Hydroxyanthranilate. 3-Hydroxy-L-kynurenine + H2O <=> 3-Hydroxyanthranilate + L-Alanine (R02668, EC 3.7.1.3). Catalysed by kynureninase: P795_7090.
- D-Glucose 1-phosphate => UDP-glucose. UTP + D-Glucose 1-phosphate <=> Diphosphate + UDP-glucose (R00289, EC 2.7.7.9). Catalysed by UTP--glucose-1-phosphate uridylyltransferase: P795_16895.
- UDP-glucose => UDP-glucuronate. UDP-glucose + H2O + 2 NAD+ <=> UDP-glucuronate + 2 NADH + 2 H+ (R00286, EC 1.1.1.22). Catalysed by UDPglucose 6-dehydrogenase: P795_16890, P795_16945.
- GTP => (8S)-3',8-Cyclo-7,8-dihydroguanosine 5'-triphosphate. GTP + S-Adenosyl-L-methionine + Reduced acceptor <=> (8S)-3',8-Cyclo-7,8-dihydroguanosine 5'-triphosphate + 5'-Deoxyadenosine + L-Methionine + Acceptor (R09394, EC 4.1.99.22). Catalysed by GTP 3',8-cyclase: P795_6855.
- Precursor Z => Molybdopterin. Precursor Z + 2 Thiocarboxy-[sulfur-carrier protein] <=> Molybdopterin + 2 Sulfur-carrier protein (R09395, EC 2.8.1.12). Catalysed by molybdopterin synthase catalytic subunit: P795_6865.
- Adenylated molybdopterin => Molybdoenzyme molybdenum cofactor. Adenylated molybdopterin + Molybdate <=> Molybdoenzyme molybdenum cofactor + AMP + H2O (R09735, EC 2.10.1.1). Catalysed by molybdopterin molybdotransferase: P795_6875.
- 8-Amino-7-(carboxyamino)nonanoate => Dethiobiotin. 8-Amino-7-(carboxyamino)nonanoate + ATP <=> Dethiobiotin + ADP + Orthophosphate (R12934, EC 6.3.3.3). Catalysed by dethiobiotin synthetase: P795_13645.
- Chorismate => 4-Amino-4-deoxychorismate. Chorismate + L-Glutamine <=> 4-Amino-4-deoxychorismate + L-Glutamate (R01716, EC 2.6.1.85). Catalysed by para-aminobenzoate synthetase component I: P795_14265.
- 4-Amino-4-deoxychorismate => 4-Aminobenzoate. 4-Amino-4-deoxychorismate <=> 4-Aminobenzoate + Pyruvate (R05553, EC 4.1.3.38). Catalysed by 4-amino-4-deoxychorismate lyase: P795_4310.
- Phylloquinone => Phylloquinol. Phylloquinone + NADH + H+ <=> Phylloquinol + NAD+ (R03816, EC 1.6.5.2). Catalysed by NAD(P)H dehydrogenase (quinone): P795_3285; NAD(P)H dehydrogenase (quinone): P795_13500, P795_2250, P795_3530.
- Heme => Heme O. Heme + H2O + trans,trans-Farnesyl diphosphate <=> Heme O + Diphosphate (R07411, EC 2.5.1.141). Catalysed by heme o synthase: P795_6105.
- GTP => 7,8-Dihydroneopterin 3'-triphosphate. GTP + H2O <=> 7,8-Dihydroneopterin 3'-triphosphate + Formate (R00424, EC 3.5.4.16). Catalysed by GTP cyclohydrolase IA: P795_5095.
- 7,8-Dihydroneopterin 3'-triphosphate => 6-Pyruvoyltetrahydropterin. 7,8-Dihydroneopterin 3'-triphosphate <=> 6-Pyruvoyltetrahydropterin + Triphosphate (R04286, EC 4.2.3.12). Catalysed by 6-pyruvoyltetrahydropterin/6-carboxytetrahydropterin synthase: P795_9335.
- 4-Methyl-5-(2-phosphooxyethyl)thiazole + 4-Amino-5-hydroxymethyl-2-methylpyrimidine diphosphate => Thiamin monophosphate. 4-Amino-5-hydroxymethyl-2-methylpyrimidine diphosphate + 4-Methyl-5-(2-phosphooxyethyl)thiazole <=> Diphosphate + Thiamin monophosphate (R03223, EC 2.5.1.3). Catalysed by thiamine-phosphate pyrophosphorylase: P795_4625.
- Menaquinone => Menaquinol. Menaquinone + H+ + NADH <=> Menaquinol + NAD+ (R02964, EC 1.6.5.2). Catalysed by NAD(P)H dehydrogenase (quinone): P795_3285; NAD(P)H dehydrogenase (quinone): P795_13500, P795_2250, P795_3530.
- NAD+ => NADP+. ATP + NAD+ <=> ADP + NADP+ (R00104, EC 2.7.1.23). Catalysed by NAD+ kinase: P795_5500.
- Dihydrofolate <=> Folate. Dihydrofolate + NAD+ <=> Folate + NADH + H+ (R02235, EC 1.5.1.3). Catalysed by dihydrofolate reductase: P795_15005.
- Folate => Tetrahydrofolate. Tetrahydrofolate + 2 NAD+ <=> Folate + 2 NADH + 2 H+ (R00937, EC 1.5.1.3). Catalysed by dihydrofolate reductase: P795_15005.
- Tetrahydrofolate <=> THF-L-glutamate. ATP + Tetrahydrofolate + L-Glutamate <=> ADP + Orthophosphate + THF-L-glutamate (R00942, EC 6.3.2.17). Catalysed by dihydrofolate synthase / folylpolyglutamate synthase: P795_2820.
- Folate => Tetrahydrofolate. Tetrahydrofolate + 2 NADP+ <=> Folate + 2 NADPH + 2 H+ (R00940, EC 1.5.1.3). Catalysed by dihydrofolate reductase: P795_15005.
- Dihydrofolate <=> Folate. Dihydrofolate + NADP+ <=> Folate + NADPH + H+ (R02236, EC 1.5.1.3). Catalysed by dihydrofolate reductase: P795_15005.
- Thiamine => 5-(2-Hydroxyethyl)-4-methylthiazole + 4-Amino-5-hydroxymethyl-2-methylpyrimidine. Thiamine + H2O <=> 4-Amino-5-hydroxymethyl-2-methylpyrimidine + 5-(2-Hydroxyethyl)-4-methylthiazole + H+ (R02133, EC 3.5.99.2). Catalysed by thiaminase (transcriptional activator TenA): P795_0975.
- 4-Amino-5-hydroxymethyl-2-methylpyrimidine => 4-Amino-2-methyl-5-(phosphooxymethyl)pyrimidine. ATP + 4-Amino-5-hydroxymethyl-2-methylpyrimidine <=> ADP + 4-Amino-2-methyl-5-(phosphooxymethyl)pyrimidine (R03471, EC 2.7.1.49). Catalysed by hydroxymethylpyrimidine/phosphomethylpyrimidine kinase: P795_13585.
- 5-(2-Hydroxyethyl)-4-methylthiazole => 4-Methyl-5-(2-phosphooxyethyl)thiazole. ATP + 5-(2-Hydroxyethyl)-4-methylthiazole <=> ADP + 4-Methyl-5-(2-phosphooxyethyl)thiazole (R04448, EC 2.7.1.50). Catalysed by hydroxyethylthiazole kinase: P795_6475.
- Enzyme N6-(dihydrolipoyl)lysine <=> Enzyme N6-(lipoyl)lysine. Enzyme N6-(dihydrolipoyl)lysine + NAD+ <=> Enzyme N6-(lipoyl)lysine + NADH + H+ (R07618, EC 1.8.1.4). Catalysed by dihydrolipoyl dehydrogenase: P795_2475, P795_3620, P795_8715.
- L-Methionine => S-Adenosyl-L-methionine. Orthophosphate + Diphosphate + S-Adenosyl-L-methionine <=> ATP + L-Methionine + H2O (R00177, EC 2.5.1.6). Catalysed by S-adenosylmethionine synthetase: P795_9580.
- Nicotinamide => Nicotinate. Nicotinamide + H2O <=> Nicotinate + Ammonia (R01268, EC 3.5.1.19). Catalysed by nicotinamidase/pyrazinamidase: P795_0290.
- Nicotinate => Nicotinate D-ribonucleotide. Nicotinate D-ribonucleotide + Diphosphate + ADP + Orthophosphate <=> Nicotinate + 5-Phospho-alpha-D-ribose 1-diphosphate + ATP + H2O + H+ (R01724, EC 6.3.4.21). Catalysed by nicotinate phosphoribosyltransferase: P795_0485.
- Cob(I)alamin => Cobamide coenzyme. ATP + Cob(I)alamin <=> Triphosphate + Cobamide coenzyme (R01492, EC 2.5.1.17). Catalysed by cob(I)alamin adenosyltransferase: P795_2770.
- 3-(4-Hydroxyphenyl)pyruvate => Homogentisate. 3-(4-Hydroxyphenyl)pyruvate + Oxygen <=> Homogentisate + CO2 (R02521, EC 1.13.11.27). Catalysed by 4-hydroxyphenylpyruvate dioxygenase: P795_0310.
- L-Cysteine => [Enzyme]-S-sulfanylcysteine. [Enzyme]-cysteine + L-Cysteine <=> [Enzyme]-S-sulfanylcysteine + L-Alanine (R07460, EC 2.8.1.7). Catalysed by cysteine desulfurase: P795_9115.
- 7,8-Dihydrobiopterin => Tetrahydrobiopterin. Tetrahydrobiopterin + NADP+ <=> 7,8-Dihydrobiopterin + NADPH + H+ (R11765, EC 1.5.1.3). Catalysed by dihydrofolate reductase: P795_15005.
- THF-polyglutamate <=> THF-polyglutamate. ATP + THF-polyglutamate(n) + L-Glutamate <=> ADP + Orthophosphate + THF-polyglutamate(n+1) (R04241, EC 6.3.2.17). Catalysed by dihydrofolate synthase / folylpolyglutamate synthase: P795_2820.

Modules complete in this genome
- Tetrahydrofolate biosynthesis, GTP => THF (M00126)
- Adenine ribonucleotide biosynthesis, IMP => ADP,ATP (M00049)
- Pyrimidine ribonucleotide biosynthesis, UMP => UDP/UTP,CDP/CTP (M00052)
- Glutathione biosynthesis, glutamate => glutathione (M00118)
- Coenzyme A biosynthesis, pantothenate => CoA (M00120)
- Heme biosynthesis, plants and bacteria, glutamate => heme (M00121)
- Biotin biosynthesis, pimeloyl-ACP/CoA => biotin (M00123)
- Pimeloyl-ACP biosynthesis, BioC-BioH pathway, malonyl-ACP => pimeloyl-ACP (M00572)
- Siroheme biosynthesis, glutamyl-tRNA => siroheme (M00846)
- Lipoic acid biosynthesis, plants and bacteria, octanoyl-ACP => dihydrolipoyl-E2/H (M00881)
